Carbon fixation in photosynthetic organisms - Streptococcus pneumoniae CGSP14 (serotype 14)
KEGG pathway spw00710
Organism: Streptococcus pneumoniae CGSP14 (serotype 14) (Prokaryotes > Bacteria > Bacilli > Streptococcus)
The steps and any description are KEGG's general ones. This genome's genes are matched to them by orthology.
Class: Metabolism > Energy metabolism

## Reductive pentose phosphate cycle (Calvin cycle) (module M00165, partly present)
Step 1: CO2 + D-Ribulose 1,5-bisphosphate => 3-Phospho-D-glycerate. Reaction R00024. No gene is listed for this step.
Step 2: 3-Phospho-D-glycerate => 3-Phospho-D-glyceroyl phosphate. ATP + 3-Phospho-D-glycerate <=> ADP + 3-Phospho-D-glyceroyl phosphate (R01512, EC 2.7.2.3). Catalysed by phosphoglycerate kinase: pgk (SPCG_0477).
Step 3: 3-Phospho-D-glyceroyl phosphate => D-Glyceraldehyde 3-phosphate. D-Glyceraldehyde 3-phosphate + Orthophosphate + NAD+ <=> 3-Phospho-D-glyceroyl phosphate + NADH + H+ (R01061, EC 1.2.1.12). Catalysed by glyceraldehyde 3-phosphate dehydrogenase (phosphorylating): gapA (SPCG_1979).
Step 4: D-Glyceraldehyde 3-phosphate <=> Glycerone phosphate (R01015, EC 5.3.1.1). Catalysed by triosephosphate isomerase (TIM): tpiA (SPCG_1560).
Step 5: D-Glyceraldehyde 3-phosphate + Glycerone phosphate => D-Fructose 1,6-bisphosphate. D-Fructose 1,6-bisphosphate <=> Glycerone phosphate + D-Glyceraldehyde 3-phosphate (R01068, EC 4.1.2.13). Catalysed by fructose-bisphosphate aldolase, class II: fba (SPCG_0566).
Step 6: D-Fructose 1,6-bisphosphate => D-Fructose 6-phosphate. Reaction R00762. No gene is listed for this step.
Step 7: D-Fructose 6-phosphate + D-Glyceraldehyde 3-phosphate <=> D-Erythrose 4-phosphate + D-Xylulose 5-phosphate (R01067, EC 2.2.1.1). Catalysed by transketolase: tktA (SPCG_1995), tktC (SPCG_2096), tktN (SPCG_2097).
Step 8: D-Erythrose 4-phosphate + Glycerone phosphate => Sedoheptulose 1,7-bisphosphate. Sedoheptulose 1,7-bisphosphate <=> Glycerone phosphate + D-Erythrose 4-phosphate (R01829, EC 4.1.2.13). Catalysed by fructose-bisphosphate aldolase, class II: fba.
Step 9: From the product of step 7: D-Erythrose 4-phosphate + D-Fructose 6-phosphate => Sedoheptulose 7-phosphate + D-Glyceraldehyde 3-phosphate. Reaction R08575. No gene is listed for this step.
Step 10: From the product of step 8: Sedoheptulose 1,7-bisphosphate => Sedoheptulose 7-phosphate. Reaction R01845. No gene is listed for this step.
Step 11: Sedoheptulose 7-phosphate + D-Glyceraldehyde 3-phosphate <=> D-Ribose 5-phosphate + D-Xylulose 5-phosphate (R01641, EC 2.2.1.1). Catalysed by transketolase: tktA, tktC, tktN.
Step 12: D-Ribose 5-phosphate <=> D-Ribulose 5-phosphate (R01056, EC 5.3.1.6). Catalysed by ribose 5-phosphate isomerase A: rpiA (SPCG_0770).
Step 13: From the product of step 11: D-Xylulose 5-phosphate => D-Ribulose 5-phosphate. D-Ribulose 5-phosphate <=> D-Xylulose 5-phosphate (R01529, EC 5.1.3.1). Catalysed by ribulose-phosphate 3-epimerase: rpe (SPCG_1946).
Step 14: D-Ribulose 5-phosphate => D-Ribulose 1,5-bisphosphate. Reaction R01523. No gene is listed for this step.

## Further reactions
* Phosphoenolpyruvate => Oxaloacetate. Orthophosphate + Oxaloacetate <=> H2O + Phosphoenolpyruvate + CO2 (R00345, EC 4.1.1.31). Catalysed by phosphoenolpyruvate carboxylase: ppc (SPCG_1212).
